A KEGG organism pathway
Organism: Chlamydia muridarum Nigg CM972 (Prokaryotes > Bacteria > Chlamydiota > Chlamydia)
Derived from the reference map by orthology, which does not show that the pathway is active here.

[Genes]
- Y015_04640: enolase [K01689; EC 4.2.1.11]
- Y015_01215: polynucleotide phosphorylase [K00962; EC 2.7.7.8]
- Y015_03555: ribonuclease R [K12573; EC 3.1.13.1]
- rho (Y015_04115): transcription termination factor Rho [K03628]
- Y015_02500: diphosphate--fructose-6-phosphate 1-phosphotransferase [K00850; EC 2.7.1.11]
- dnaK (Y015_03550): molecular chaperone DnaK [K04043]
- groEL (Y015_01995): molecular chaperone GroEL [K04077; EC 5.6.1.7]
- Y015_03625: poly(A) polymerase [K00970; EC 2.7.7.19]
- Y015_00410: poly(A) polymerase [K00974; EC 2.7.7.72, 3.1.3.-, 3.1.4.-]

Name of this pathway: RNA degradation - Chlamydia muridarum Nigg CM972
KEGG pathway cmur03018
Class: Genetic Information Processing > Folding, sorting and degradation
